One subsystem of MegaModel for ASV00839;seqs=17688;samples=366 from 1 members (ModelSEED/MicrobiomeNotebooks), a genome-scale metabolic model of an organism or community that the file does not name: 3 reactions and 4 genes.
The model file names no subsystems; reactions are grouped by the subsystem or pathway that their identifiers have in BiGG, VMH, KEGG or MetaCyc, so a group may be only a fragment of its pathway.

1. Alanyl Aminopeptidase (Cys-Gly), EC 3.4.11.1, 3.4.11.2, 3.4.11.23, 3.4.13.-, 3.4.13.18
   L-cysteinylglycine + H2O → L-cysteine + Glycine  (cytosol)
   Genes: C811_RS14710 or C811_RS08640 or C811_RS04675

2. 3, 5-Bisphosphate Nucleotidase, EC 3.1.3.7, 3.1.3.97
   H2O + adenosine 3,5-bismonophosphate(4-) → AMP + phosphate  (cytosol)

3. cysteine synthase, EC 2.5.1.47
   O-Acetyl-L-serine + Hydrogen sulfide → Acetate + L-cysteine + H+  (cytosol)
   Genes: C811_RS15040

Genes: C811_RS14710, C811_RS08640, C811_RS04675, C811_RS15040

Subsystem: Cysteine Metabolism